One subsystem of AGORA2 Pseudomonas stutzeri KOS6, a genome-scale metabolic model of Pseudomonas stutzeri KOS6, version 2.01: 10 reactions and 6 genes.
Reactions are grouped by the subsystem they have in other AGORA2 strains.

1. dihydrodipicolinate synthase, EC 4.3.3.7
   L-Aspartate 4-semialdehyde + Pyruvate => 2,3-Dihydrodipicolinate + 2 H2O + H+  (cytoplasm)
   MetaNetX MNXR1557

2. Dihydrodipicolinate reductase (NADPH), reversible, EC 1.3.1.26
   2,3-Dihydrodipicolinate + H+ + NADPH <=> NADP+ + 2,3,4,5-Tetrahydrodipicolinate  (cytoplasm)

3. 2,3,4,5-Tetrahydrodipicolinate conversion to L-2-Amino-6-oxopimelate (spontaneous)
   H2O + H+ + 2,3,4,5-Tetrahydrodipicolinate => L-2-Amino-6-oxopimelate  (cytoplasm)

4. L-2-Amino-6-oxopimelate conversion to 2,3,4,5-Tetrahydrodipicolinate (spontaneous)
   L-2-Amino-6-oxopimelate => H2O + H+ + 2,3,4,5-Tetrahydrodipicolinate  (cytoplasm)
   MetaNetX MNXR15641

5. tetrahydrodipicolinate succinylase, EC 2.3.1.117
   H2O + Succinyl-CoA + 2,3,4,5-Tetrahydrodipicolinate => CoA + N-Succinyl-2-L-amino-6-oxoheptanedioate  (cytoplasm)
   Genes: B597_RS26500
   MetaNetX MNXR5036

6. homocitrate synthase, EC 2.3.3.14
   Acetyl-CoA + 2-Oxoglutarate + H2O => CoA + H+ + Homocitrate  (cytoplasm)
   Genes: B597_RS43810
   MetaNetX MNXR2925

7. succinyl-diaminopimelate desuccinylase, EC 3.5.1.18
   H2O + N-Succinyl-LL-2,6-diaminoheptanedioate => LL-2,6-Diaminoheptanedioate + Succinate  (cytoplasm)
   Genes: B597_RS25815
   MetaNetX MNXR4792

8. diaminopimelate epimerase, EC 5.1.1.7
   LL-2,6-Diaminoheptanedioate <=> meso-2,6-Diaminoheptanedioate  (cytoplasm)
   Genes: B597_RS35780
   MetaNetX MNXR1432

9. diaminopimelate decarboxylase, EC 4.1.1.20
   meso-2,6-Diaminoheptanedioate + H+ => CO2 + L-lysine  (cytoplasm)
   Genes: B597_RS35785
   MetaNetX MNXR1430

10. lysine decarboxylase, EC 4.1.1.18
   H+ + L-lysine => 1,5-Diaminopentane + CO2  (cytoplasm)
   Genes: B597_RS36725
   MetaNetX MNXR3346

Genes: B597_RS35785, B597_RS35780, B597_RS43810, B597_RS36725, B597_RS25815, B597_RS26500

Subsystem: Lysine metabolism